A KEGG organism pathway
Organism: Weissella ceti WS105 (Prokaryotes > Bacteria > Bacilli > Weissella)
Genes are placed on KEGG's reference pathway by orthology. The organism may not use every step.

Reactions:
- Pyruvate => (S)-2-Acetolactate. (S)-2-Acetolactate + CO2 <=> 2 Pyruvate (R00226, EC 2.2.1.6). Catalysed by acetolactate synthase I/II/III large subunit: WS105_1082.
- (S)-2-Acetolactate => (R)-Acetoin. (S)-2-Acetolactate <=> (R)-Acetoin + CO2 (R02948, EC 4.1.1.5). Catalysed by acetolactate decarboxylase: WS105_1083.

This pathway is C5-Branched dibasic acid metabolism - Weissella ceti WS105.
KEGG pathway wci00660
Class: Metabolism > Carbohydrate metabolism
